Biotin metabolism in Butyrivibrio fibrisolvens 16/4
Subsystem of Path2Models BMID000000142299, a genome-scale metabolic model of Butyrivibrio fibrisolvens 16/4. It holds 9 reactions and 8 genes.
The model assigns no subsystems; reactions are grouped by the KEGG pathway of their KEGG reaction, so a group may be only a fragment of its pathway. Arrows are two-way because the pipeline did not curate directions.

reaction | equation | compartment | EC | gene rule | PMID
Biotinyl-5'-AMP:apo-[carboxylase] ligase (AMP-forming) | H(+) + AMP + Holo-[carboxylase] ⇌ biotinyl-5'-AMP + Apo-[carboxylase] | intracellular | 6.3.4.10, 6.3.4.11, 6.3.4.15, 6.3.4.9 | CIY_28790 or CIY_33270 | -
biotin:CoA ligase (AMP-forming) | H(+) + ATP + biotin ⇌ diphosphate(3-) + biotinyl-5'-AMP | intracellular | 6.2.1.11, 6.3.4.10, 6.3.4.11, 6.3.4.15, 6.3.4.9 | CIY_28790 or CIY_33270 | -
dethiobiotin:sulfur sulfurtransferase | 2 H(+) + dethiobiotin(1-) + 2 S-adenosyl-L-methionine + 2 e(-) + a sulfur acceptor ⇌ biotin + 2 5'-deoxyadenosine + 2 L-methionine zwitterion | intracellular | 2.8.1.6 | CIY_24700 or CIY_33360 | -
3-hydroxyglutaryl-[acp]-methyl-ester:NADP+ oxidoreductase | H(+) + NADPH + 3-Ketoglutaryl-[acp] methyl ester ⇌ NADP(+) + 3-Hydroxyglutaryl-[acp] methyl ester | intracellular | 1.1.1.100 | CIY_04030 or CIY_07780 | -
3-hydroxyglutaryl-[acp]-methyl-ester hydro-lyase | H2O + Enoylglutaryl-[acp] methyl ester ⇌ 3-Hydroxyglutaryl-[acp] methyl ester | intracellular | 4.2.1.59 | CIY_07800 | -
3-hydroxypimeloyl-[acp]-methyl-ester:NADP+ oxidoreductase | H(+) + NADPH + 3-Ketopimeloyl-[acp] methyl ester ⇌ NADP(+) + 3-Hydroxypimeloyl-[acp] methyl ester | intracellular | 1.1.1.100 | CIY_04030 or CIY_07780 | -
3-hydroxypimeloyl-[acp]-methyl-ester hydro-lyase | H2O + Enoylpimeloyl-[acp] methyl ester ⇌ 3-Hydroxypimeloyl-[acp] methyl ester | intracellular | 4.2.1.59 | CIY_07800 | -
glutaryl-[acp]-methyl-ester:malonyl-[acyl-carrier protein] C-acyltransferase (decarboxylating) | CO(2) + holo-[acyl-carrier protein] + 3-Ketopimeloyl-[acp] methyl ester ⇌ carboxyacetyl-[acyl-carrier protein] + Glutaryl-[acp] methyl ester | intracellular | 2.3.1.179, 2.3.1.41 | CIY_07790 | -
malonyl-[acyl-carrier protein]-methyl-ester:malonyl-[acyl-carrier protein] C-acyltransferase | CO(2) + holo-[acyl-carrier protein] + 3-Ketoglutaryl-[acp] methyl ester ⇌ carboxyacetyl-[acyl-carrier protein] + Malonyl-[acp] methyl ester | intracellular | 2.3.1.179, 2.3.1.41 | CIY_07790 | -

Genes: CIY_28790, CIY_33270, CIY_24700, CIY_33360, CIY_04030, CIY_07780, CIY_07800, CIY_07790